One subsystem of Ralstonia solanacearum GMI1000 (ModelSEED/ProjectNotebooks), a genome-scale metabolic model of Ralstonia pseudosolanacearum GMI1000: 37 reactions and 33 genes.
The model file names no subsystems; reactions are grouped by the subsystem or pathway that their identifiers have in BiGG, VMH, KEGG or MetaCyc, so a group may be only a fragment of its pathway.

1. P1,P4-Bis(5'-nucleosyl)-tetraphosphate nucleotidohydrolase, EC 3.6.1.17
   UppppU + H2O → UMP + UTP  (cytosol)
   Genes: peg_3934

2. ATP:nucleoside-diphosphate phosphatransferase, EC 2.7.4.6
   UDP + ATP ⇌ ADP + UTP  (cytosol)
   Genes: peg_1211

3. Ribonucleotide reductase: UTP, EC 1.17.4.2
   UTP + trdrd → trdox + dUTP + H2O  (cytosol)
   Genes: peg_4403

4. ATP:nucleoside-diphosphate phosphatransferase, EC 2.7.4.6
   dUDP + ATP ⇌ ADP + dUTP  (cytosol)
   Genes: peg_1211

5. dUTP nucleotidohydrolase, EC 3.6.1.19, 3.6.1.23
   dUTP + H2O → PPi + dUMP  (cytosol)
   Genes: peg_2463

6. 5,10-Methylenetetrahydrofolate:dUMP C-methyltransferase, EC 2.1.1.45
   5-10-Methylenetetrahydrofolate + dUMP → Dihydrofolate + dTMP  (cytosol)
   Genes: peg_947

7. ATP:dTMP phosphotransferase, EC 2.7.4.12, 2.7.4.13, 2.7.4.9
   dTMP + ATP ⇌ ADP + dTDP  (cytosol)
   Genes: peg_1784

8. ATP:nucleoside-diphosphate phosphatransferase, EC 2.7.4.6
   dTDP + ATP ⇌ ADP + TTP  (cytosol)
   Genes: peg_1211

9. 5'-nucleotidase (dUMP), EC 3.1.3.5
   H2O + dUMP → Phosphate + H+ + Deoxyuridine  (cytosol)
   Genes: peg_1204

10. ATP:dTMP phosphotransferase, EC 2.7.4.4, 2.7.4.9
   ATP + dUMP ⇌ ADP + dUDP  (cytosol)
   Genes: peg_1406

11. TRDR, EC 1.6.4.5, 1.8.1.9
   H+ + trdox + NADPH ⇌ trdrd + NADP  (cytosol)
   Genes: peg_2342 or peg_1139

12. 2'-Deoxyuridine 5'-diphosphate:oxidized-thioredoxin, EC 1.17.4.1
   UDP + trdrd → trdox + dUDP + H2O  (cytosol)
   Genes: peg_2805 and peg_2804

13. 2'-Deoxycytidine diphosphate:oxidized-thioredoxin 2'-oxidoreductase, EC 1.17.4.1
   trdrd + CDP → dCDP + trdox + H2O  (cytosol)
   Genes: peg_2805 and peg_2804

14. ATP:nucleoside-diphosphate phosphatransferase, EC 2.7.4.6
   dCDP + ATP ⇌ ADP + dCTP  (cytosol)
   Genes: peg_1211

15. dCTP aminohydrolase, EC 3.5.4.13
   H+ + dCTP + H2O → NH3 + dUTP  (cytosol)
   Genes: peg_2366

16. ATP:CMP phosphotransferase, EC 2.7.4.14, 2.7.4.25
   ATP + dCMP ⇌ ADP + dCDP  (cytosol)
   Genes: peg_908

17. Ribonucleotide reductase: CTP, EC 1.17.4.2
   trdrd + CTP → dCTP + trdox + H2O  (cytosol)
   Genes: peg_4403

18. UTP:ammonia ligase(ADP-forming), EC 6.3.4.2
   NH3 + UTP + ATP ⇌ ADP + Phosphate + 2 H+ + CTP  (cytosol)
   Genes: peg_1126

19. CTP aminohydrolase, EC 3.5.4.13
   H+ + CTP + H2O → NH3 + UTP  (cytosol)
   Genes: peg_2366

20. UTP:ammonia ligase(ADP-forming), EC 6.3.4.2
   L-Glutamine + UTP + ATP + H2O → ADP + L-Glutamate + Phosphate + 2 H+ + CTP  (cytosol)
   Genes: peg_1126

21. ATP:nucleoside-diphosphate phosphatransferase, EC 2.7.4.6
   ATP + CDP ⇌ ADP + CTP  (cytosol)
   Genes: peg_1211

22. ATP:nucleoside-phosphate phosphotransferase, EC 2.7.4.14, 2.7.4.22, 2.7.4.4
   UMP + ATP ⇌ ADP + UDP  (cytosol)
   Genes: peg_1406

23. Cytosine aminohydrolase, EC 3.5.4.1
   H+ + Cytosine + H2O → NH3 + Uracil  (cytosol)
   Genes: peg_1594

24. UMP:pyrophosphate phosphoribosyltransferase, EC 2.4.2.9
   PRPP + Uracil → UMP + PPi  (cytosol)
   Genes: peg_2188

25. Uracil hydro-lyase (adding D-ribose 5-phosphate), EC 3.2.-.-, 4.2.1.70
   Uracil + ribose-5-phosphate ⇌ Pseudouridine 5'-phosphate + H2O  (cytosol)
   Genes: peg_1286 or peg_1041 or peg_674 or peg_1985 or peg_1628 or peg_1291

26. ITP:cytidine 5'-phosphotransferase, EC 2.7.1.48
   ITP + Cytidine ⇌ IDP + CMP  (cytosol)
   Genes: peg_908

27. 5-Methylcytosine aminohydrolase, EC 3.5.4.1
   H+ + 5-Methylcytosine + H2O → NH3 + Thymine  (cytosol)
   Genes: peg_1594

28. Thymidine:orthophosphate deoxyribosyltransferase, EC 2.4.2.2, 2.4.2.4
   Phosphate + H+ + Thymidine ⇌ deoxyribose-1-phosphate + Thymine  (cytosol)
   Genes: peg_204

29. 2',3'-Cyclic UMP 3'-nucleotidohydrolase, EC 3.1.4.16
   2',3'-Cyclic UMP + H2O → 3'-UMP  (cytosol)
   Genes: peg_3361

30. 2',3'-Cyclic CMP 3'-nucleotidohydrolase, EC 3.1.4.16
   H2O + 2',3'-Cyclic CMP → 3'-CMP  (cytosol)
   Genes: peg_3361

31. (S)-Dihydroorotate amidohydrolase, EC 3.5.2.3
   S-Dihydroorotate + H2O ⇌ N-Carbamoyl-L-aspartate + H+  (cytosol)
   Genes: peg_487 or peg_679

32. ATP:CMP phosphotransferase, EC 2.7.4.14, 2.7.4.25
   ATP + CMP ⇌ ADP + CDP  (cytosol)
   Genes: peg_908

33. Carbon-dioxide:L-glutamine amido-ligase (ADP-forming,, EC 6.3.5.5
   L-Glutamine + 2 ATP + H2CO3 + H2O → 2 ADP + L-Glutamate + Phosphate + H+ + Carbamoylphosphate  (cytosol)
   Genes: peg_1519 and peg_1521

34. Carbamoyl-phosphate:L-aspartate carbamoyltransferase, EC 2.1.3.2
   L-Aspartate + Carbamoylphosphate → N-Carbamoyl-L-aspartate + Phosphate + 2 H+  (cytosol)
   Genes: peg_678

35. (S)-Dihydroorotate:oxygen oxidoreductase, EC 1.3.3.1, 1.3.98.1
   S-Dihydroorotate + O2 → H2O2 + Orotate  (cytosol)
   Genes: peg_1619

36. Orotidine-5'-phosphate:pyrophosphate phosphoribosyltransferase, EC 2.4.2.10
   PRPP + Orotate → Orotidylic acid + PPi  (cytosol)
   Genes: peg_139

37. Orotidine-5'-phosphate carboxy-lyase, EC 4.1.1.23
   H+ + Orotidylic acid → UMP + CO2  (cytosol)
   Genes: peg_2773

Subsystem: Pyrimidine metabolism